AGORA2 Staphylococcus aureus subsp aureus 21305: Transport, extracellular (part 1 of 2)
Organism: Staphylococcus aureus subsp aureus 21305
193 reactions and 147 genes.

reaction | equation | compartment | EC | gene rule | PMID
2OBUTt2r: 2-Oxobutanoate transport via proton symport, reversible | 2-Oxobutanoate [extracellular space] + H+ [extracellular space] <=> 2-Oxobutanoate [cytosol] + H+ [cytosol] | several | - | - | -
5ASAt2r: 5-Aminosalicylic Acid (Mesalamine) transport via proton symport | 5-Aminosalicylic Acid (Mesalamine) [extracellular space] + H+ [extracellular space] <=> 5-Aminosalicylic Acid (Mesalamine) [cytosol] + H+ [cytosol] | several | - | - | -
ABZ_ALA_Bt2r: 4-Aminobenzoyl-Beta-Alanine transport via proton symport | 4-Aminobenzoyl-Beta-Alanine [extracellular space] + H+ [extracellular space] <=> 4-Aminobenzoyl-Beta-Alanine [cytosol] + H+ [cytosol] | several | - | - | -
ACALDt: Acetaldehyde Reversible Transport | Acetaldehyde [extracellular space] <=> Acetaldehyde [cytosol] | several | - | - | -
ACGApts: N-Acetyl-D-glucosamine transport via PEP:Pyr PTS | N-acetyl-D-glucosamine [extracellular space] + Phosphoenolpyruvate [cytosol] => N-acetyl-D-glucosamine 6-phosphate(2-) [cytosol] + Pyruvate [cytosol] | several | 2.7.1.69 | (SA21305_RS10645 or SA21305_RS06845) and (SA21305_RS06845 or SA21305_RS10645) and SA21305_RS09720 and unknown gene | -
ACNAMabc: N-acetylneuraminic acid uptake via ABC transporter | N-acetylneuraminate [extracellular space] + ATP [cytosol] + H2O [cytosol] => N-acetylneuraminate [cytosol] + ADP [cytosol] + H+ [cytosol] + phosphate [cytosol] | several | - | - | -
ACTNdiff: R acetoin diffusion | (R)-Acetoin [extracellular space] <=> (R)-Acetoin [cytosol] | several | - | - | -
ACtr: acetate transporter | Acetate [extracellular space] <=> Acetate [cytosol] | several | - | - | -
ADNCNT3tc: Adenosine Transport Cnt3 | Adenosine [extracellular space] + H+ [extracellular space] <=> Adenosine [cytosol] + H+ [cytosol] | several | - | SA21305_RS12320 | -
AKGt2r: 2-oxoglutarate reversible transport via symport | 2-Oxoglutarate [extracellular space] + H+ [extracellular space] <=> 2-Oxoglutarate [cytosol] + H+ [cytosol] | several | - | SA21305_RS12755 | -
ALAASPabc: L-alanyl-L-aspartate transport via ABC system | L-alanyl-L-aspartate [extracellular space] + ATP [cytosol] + H2O [cytosol] => ADP [cytosol] + L-alanyl-L-aspartate [cytosol] + H+ [cytosol] + phosphate [cytosol] | several | - | (SA21305_RS03925 or SA21305_RS03905) or SA21305_RS03935 or (SA21305_RS17815 or SA21305_RS03930 or SA21305_RS17810) or SA21305_RS04450 or (SA21305_RS07000 or SA21305_RS03920) | -
ALAGLNabc: L-alanyl-L-glutamine transport via ABC system | L-alanyl-L-glutamine [extracellular space] + ATP [cytosol] + H2O [cytosol] => ADP [cytosol] + L-alanyl-L-glutamine [cytosol] + H+ [cytosol] + phosphate [cytosol] | several | - | (SA21305_RS03905 or SA21305_RS03925) or SA21305_RS03935 or (SA21305_RS17810 or SA21305_RS03930 or SA21305_RS17815) or SA21305_RS04450 or (SA21305_RS07000 or SA21305_RS03920) | -
ALAGLUabc: L-alanyl-L-glutamate transport via ABC system | L-alanyl-L-glutamate [extracellular space] + ATP [cytosol] + H2O [cytosol] => ADP [cytosol] + L-alanyl-L-glutamate [cytosol] + H+ [cytosol] + phosphate [cytosol] | several | - | (SA21305_RS03905 or SA21305_RS03925) or SA21305_RS03935 or (SA21305_RS17815 or SA21305_RS17810 or SA21305_RS03930) or SA21305_RS04450 or (SA21305_RS07000 or SA21305_RS03920) | -
ALAGLYabc: L-alanylglycine transport via ABC system | L-alanylglycine [extracellular space] + ATP [cytosol] + H2O [cytosol] => ADP [cytosol] + L-alanylglycine [cytosol] + H+ [cytosol] + phosphate [cytosol] | several | - | (SA21305_RS03925 or SA21305_RS03905) or SA21305_RS03935 or (SA21305_RS17810 or SA21305_RS03930 or SA21305_RS17815) or SA21305_RS04450 or (SA21305_RS07000 or SA21305_RS03920) | -
ALAHISabc: L-alanyl-L-histidine transport via ABC system | L-alanyl-L-histidine [extracellular space] + ATP [cytosol] + H2O [cytosol] => ADP [cytosol] + L-alanyl-L-histidine [cytosol] + H+ [cytosol] + phosphate [cytosol] | several | - | (SA21305_RS03905 or SA21305_RS03925) or SA21305_RS03935 or (SA21305_RS03930 or SA21305_RS17810 or SA21305_RS17815) or SA21305_RS04450 or (SA21305_RS03920 or SA21305_RS07000) | -
ALALEUabc: L-alanyl-L-leucine transport via ABC system | L-alanyl-L-leucine [extracellular space] + ATP [cytosol] + H2O [cytosol] => ADP [cytosol] + L-alanyl-L-leucine [cytosol] + H+ [cytosol] + phosphate [cytosol] | several | - | (SA21305_RS03925 or SA21305_RS03905) or SA21305_RS03935 or (SA21305_RS17815 or SA21305_RS17810 or SA21305_RS03930) or SA21305_RS04450 or (SA21305_RS07000 or SA21305_RS03920) | -
ALAPAT4te: Transport of Alanine via Pat4 | L-alanine [extracellular space] <=> L-alanine [cytosol] | several | - | 904759.3.1327.peg or 904759.3.1620.peg | -
ALATHRabc: L-alanyl-L-threonine transport via ABC system | L-alanyl-L-threonine [extracellular space] + ATP [cytosol] + H2O [cytosol] => ADP [cytosol] + L-alanyl-L-threonine [cytosol] + H+ [cytosol] + phosphate [cytosol] | several | - | (SA21305_RS03925 or SA21305_RS03905) or SA21305_RS03935 or (SA21305_RS17815 or SA21305_RS03930 or SA21305_RS17810) or SA21305_RS04450 or (SA21305_RS07000 or SA21305_RS03920) | -
ALAt2: L-alanine transport in via proton symport | L-alanine [extracellular space] + H+ [extracellular space] => L-alanine [cytosol] + H+ [cytosol] | several | - | SA21305_RS16760 | -
ALAt4: Alanine-Sodium Symporter | L-alanine [extracellular space] + Sodium [extracellular space] => L-alanine [cytosol] + Sodium [cytosol] | several | - | SA21305_RS03810 | -
ARBTpts: arbutin transport via PEP:Pyr PTS | Arbutin [extracellular space] + Phosphoenolpyruvate [cytosol] => Arbutin 6-phosphate [cytosol] + Pyruvate [cytosol] | several | - | unknown genes and SA21305_RS09720 and unknown genes | -
ARBabc: L-arabinose transport via ABC system | L-arabinose [extracellular space] + ATP [cytosol] + H2O [cytosol] => ADP [cytosol] + L-arabinose [cytosol] + H+ [cytosol] + phosphate [cytosol] | several | 3.6.3.17 | SA21305_RS07130 | -
ARGabc: L-arginine transport via ABC system | L-arginine [extracellular space] + ATP [cytosol] + H2O [cytosol] => ADP [cytosol] + L-arginine [cytosol] + H+ [cytosol] + phosphate [cytosol] | several | 3.6.3.21 | 904759.3.2061_30.peg | -
r1667: Y+Lat2 Utilized Transport | L-arginine [extracellular space] + Ornithine [cytosol] <=> L-arginine [cytosol] + Ornithine [extracellular space] | several | - | 904759.3.1462.peg or 904759.3.1705.peg | -
ARSENBabc: arsenobetaine transport in via ABC system | Arsenobetaine [extracellular space] + ATP [cytosol] + H2O [cytosol] => ADP [cytosol] + Arsenobetaine [cytosol] + H+ [cytosol] + phosphate [cytosol] | several | - | unknown genes and SA21305_RS08515 | -
ARSENBt2: arsenobetaine transport in via proton symport | Arsenobetaine [extracellular space] + H+ [extracellular space] <=> Arsenobetaine [cytosol] + H+ [cytosol] | several | - | SA21305_RS07520 or SA21305_RS16715 | -
ASO3t: arsenite transport via diffusion | arsenite [extracellular space] <=> arsenite [cytosol] | several | - | SA21305_RS10070 | -
ASO4t: Arsenate transport via permease | arsenate [extracellular space] <=> arsenate [cytosol] | several | - | SA21305_RS10070 | -
ASPt2r: L-aspartate reversible transport via proton symport | L-aspartate [extracellular space] + H+ [extracellular space] <=> L-aspartate [cytosol] + H+ [cytosol] | several | - | SA21305_RS11725 | -
BTNabc: Biotin transport via ABC system | ATP [cytosol] + Biotin [extracellular space] + H2O [cytosol] => ADP [cytosol] + Biotin [cytosol] + H+ [cytosol] + phosphate [cytosol] | several | - | 904759.3.857_16.peg | -
BZDt2r: Balsalazide transport via proton symport | Balsalazide [extracellular space] + H+ [extracellular space] <=> Balsalazide [cytosol] + H+ [cytosol] | several | - | - | -
CAt4i: Calcium transport via proton antiport, irreversible | calcium(2+) [extracellular space] + H+ [cytosol] => calcium(2+) [cytosol] + H+ [extracellular space] | several | - | - | -
CD2abc1: cadmium transport out via ABC system | ATP [cytosol] + Cadmium [cytosol] + H2O [cytosol] => ADP [cytosol] + Cadmium [extracellular space] + H+ [cytosol] + phosphate [cytosol] | several | 3.6.3.3, 3.6.3.46 | SA21305_RS04910 | -
CGLYabc: L-cysteinylglycine transport via ABC system | ATP [cytosol] + L-cysteinylglycine [extracellular space] + H2O [cytosol] => ADP [cytosol] + L-cysteinylglycine [cytosol] + H+ [cytosol] + phosphate [cytosol] | several | - | (SA21305_RS03905 or SA21305_RS03925) or SA21305_RS03935 or (SA21305_RS17815 or SA21305_RS17810 or SA21305_RS03930) or SA21305_RS04450 or (SA21305_RS07000 or SA21305_RS03920) | -
CHLabc: choline transport via ABC system | ATP [cytosol] + Choline [extracellular space] + H2O [cytosol] => ADP [cytosol] + Choline [cytosol] + H+ [cytosol] + phosphate [cytosol] | several | - | (SA21305_RS12085 and SA21305_RS12080 and SA21305_RS12070 and SA21305_RS12075) or SA21305_RS08510 | -
CHLt2r: choline transport via proton symport, reversible | Choline [extracellular space] + H+ [extracellular space] <=> Choline [cytosol] + H+ [cytosol] | several | - | SA21305_RS05210 | -
CHOLabc: Choline ABC transport | ATP [cytosol] + Choline sulfate [extracellular space] + H2O [cytosol] => ADP [cytosol] + Choline sulfate [cytosol] + H+ [cytosol] + phosphate [cytosol] | several | - | SA21305_RS12085 and SA21305_RS12070 and SA21305_RS12075 and SA21305_RS12080 | -
CO2t: CO2 Transporter via Diffusion | CO2 [extracellular space] <=> CO2 [cytosol] | several | - | - | -
COBALTt5: cobalt transport in/out via permease (no H+) | Co2+ [cytosol] <=> Co2+ [extracellular space] | several | - | SA21305_RS11530 or SA21305_RS11695 | -
CRNabc: L-carnitine transport via ABC system | ATP [cytosol] + L-Carnitine [extracellular space] + H2O [cytosol] => ADP [cytosol] + L-Carnitine [cytosol] + H+ [cytosol] + phosphate [cytosol] | several | - | SA21305_RS12070 and SA21305_RS12075 and SA21305_RS12080 and SA21305_RS12085 | -
CTBTabc: Crotono-betaine ABC transport | ATP [cytosol] + crotonobetaine [extracellular space] + H2O [cytosol] => ADP [cytosol] + crotonobetaine [cytosol] + H+ [cytosol] + phosphate [cytosol] | several | - | unknown gene and SA21305_RS08515 and unknown gene | -
CYSabc: L-cysteine transport via ABC system | ATP [cytosol] + L-cysteine [extracellular space] + H2O [cytosol] => ADP [cytosol] + L-cysteine [cytosol] + H+ [cytosol] + phosphate [cytosol] | several | 3.6.3.21 | SA21305_RS11870 | -
CYTDt2: cytidine transport in via proton symport | Cytidine [extracellular space] + H+ [extracellular space] => Cytidine [cytosol] + H+ [cytosol] | several | - | SA21305_RS12320 | -
CYTDt4: Cytidine Transport in via Sodium Symport | Cytidine [extracellular space] + Sodium [extracellular space] => Cytidine [cytosol] + Sodium [cytosol] | several | - | SA21305_RS06580 | -
DACTt3: diacetyl transport out via proton antiport | Diacetyl [cytosol] + H+ [extracellular space] => Diacetyl [extracellular space] + H+ [cytosol] | several | - | - | -
DADNt2r: deoxyadenosine transport in via proton symport reversible | 2-deoxyadenosine [extracellular space] + H+ [extracellular space] <=> 2-deoxyadenosine [cytosol] + H+ [cytosol] | several | - | SA21305_RS12320 and unknown gene | -
DALAt2r: D-Alanine Transport via Proton Symport | D-alanine [extracellular space] + H+ [extracellular space] <=> D-alanine [cytosol] + H+ [cytosol] | several | - | (SA21305_RS10485 or SA21305_RS12020) or SA21305_RS16760 or (unknown gene and (SA21305_RS12020 or SA21305_RS10485)) | -
DCYTt2r: deoxycytidine transport in via proton symport reversible | Deoxycytidine [extracellular space] + H+ [extracellular space] <=> Deoxycytidine [cytosol] + H+ [cytosol] | several | - | SA21305_RS12320 | -
DFDCYTDabc: Gemcitabine (2,2-difluorodeoxycytidine) Purine nucleoside ABC transporter | ATP [cytosol] + Gemcitabine [extracellular space] + H2O [cytosol] => ADP [cytosol] + Gemcitabine [cytosol] + H+ [cytosol] + phosphate [cytosol] | several | - | - | -
DFDURIte: 2,2-Difluorodeoxyuridine export | 2,2-Difluorodeoxyuridine [cytosol] => 2,2-Difluorodeoxyuridine [extracellular space] | several | - | - | -
DGSNt2: deoxyguanosine transport in via proton symport | Deoxyguanosine [extracellular space] + H+ [extracellular space] => Deoxyguanosine [cytosol] + H+ [cytosol] | several | - | SA21305_RS12320 | -
DINSt2: deoxyinosine transport in via proton symport | Deoxyinosine [extracellular space] + H+ [extracellular space] => Deoxyinosine [cytosol] + H+ [cytosol] | several | - | SA21305_RS12320 | -
DRIBabc: Deoxyribose transport via ABC system | ATP [cytosol] + 2-deoxy-D-ribose [extracellular space] + H2O [cytosol] => ADP [cytosol] + 2-deoxy-D-ribose [cytosol] + H+ [cytosol] + phosphate [cytosol] | several | - | unknown genes and SA21305_RS06820 | -
DSERt2r: d_Serine transport via proton symport | H+ [extracellular space] + D-serine [extracellular space] <=> H+ [cytosol] + D-serine [cytosol] | several | - | SA21305_RS10485 or SA21305_RS12020 | -
DURIt2: deoxyuridine transport in via proton symport | Deoxyuridine [extracellular space] + H+ [extracellular space] => Deoxyuridine [cytosol] + H+ [cytosol] | several | - | SA21305_RS12320 | -
D_LACt2: D-Lactate Transport via Proton Symport | H+ [extracellular space] + D-lactate [extracellular space] <=> H+ [cytosol] + D-lactate [cytosol] | several | - | - | -
ETOHt2r: ethanol reversible transport via proton symport | Ethanol [extracellular space] + H+ [extracellular space] <=> Ethanol [cytosol] + H+ [cytosol] | several | - | - | -
F1PPt: Fucose 1-phosphate transport via phosphate antiport | L-Fucose 1-phosphate [extracellular space] + 2 phosphate [cytosol] <=> L-Fucose 1-phosphate [cytosol] + 2 phosphate [extracellular space] | several | - | SA21305_RS07090 | -
FE2abc: iron (II) transport via ABC system | ATP [cytosol] + Fe2+ [extracellular space] + H2O [cytosol] => ADP [cytosol] + Fe2+ [cytosol] + H+ [cytosol] + phosphate [cytosol] | several | - | SA21305_RS05040 or SA21305_RS17845 | -
FE3abc: iron (III) transport via ABC system | ATP [cytosol] + Fe3+ [extracellular space] + H2O [cytosol] => ADP [cytosol] + Fe3+ [cytosol] + H+ [cytosol] + phosphate [cytosol] | several | 3.6.3.30 | - | -
FE3t4: iron III transport | Fe3+ [extracellular space] => Fe3+ [cytosol] | several | - | SA21305_RS06415 and unknown gene | -
FECRMabc: Ferrichrome transport via ABC module | ATP [cytosol] + Ferrichrome [extracellular space] + H2O [cytosol] => ADP [cytosol] + Ferrichrome [cytosol] + H+ [cytosol] + phosphate [cytosol] | several | - | (SA21305_RS08435 and SA21305_RS08440 and (SA21305_RS08445 or SA21305_RS08450)) or unknown genes and SA21305_RS08890 and unknown gene) or (SA21305_RS07470 and SA21305_RS07465) or (SA21305_RS03675 or SA21305_RS10900 or SA21305_RS07475) | -
FEDCabc: iron (III) dicitrate transport via ABC system | ATP [cytosol] + 2 Citrate [extracellular space] + Fe3+ [extracellular space] + H2O [cytosol] => ADP [cytosol] + 2 Citrate [cytosol] + Fe3+ [cytosol] + H+ [cytosol] + phosphate [cytosol] | several | - | SA21305_RS09080 | -
FOLABCCte: Folate Transport by ABCa11 | ATP [cytosol] + Folate [cytosol] + H2O [cytosol] => ADP [cytosol] + Folate [extracellular space] + H+ [cytosol] + phosphate [cytosol] | several | - | 904759.3.795_26.peg or 904759.3.796_27.peg or 904759.3.797_27.peg | -
FORt2r: formate transport in via proton symport | Formate [extracellular space] + H+ [extracellular space] <=> Formate [cytosol] + H+ [cytosol] | several | - | SA21305_RS06630 or SA21305_RS11810 | -
FRUpts: D-fructose transport via PEP:Pyr PTS | D-Fructose [extracellular space] + Phosphoenolpyruvate [cytosol] => D-Fructose 1-phosphate [cytosol] + Pyruvate [cytosol] | several | - | SA21305_RS08635 and unknown gene and SA21305_RS09720 and SA21305_RS08635 and SA21305_RS08635 | -
G6Pt6_2: Glucose-6-phosphate transport via phosphate antiport | D-Glucose 6-phosphate [extracellular space] + 2 phosphate [cytosol] => D-Glucose 6-phosphate [cytosol] + 2 phosphate [extracellular space] | several | - | SA21305_RS07090 | -
GALTpts: Galactitol transport via PEP:Pyr PTS | galactitol [extracellular space] + Phosphoenolpyruvate [cytosol] => Galactitol 1-phosphate [cytosol] + Pyruvate [cytosol] | several | - | SA21305_RS06945 and SA21305_RS09720 and unknown gene and SA21305_RS06940 and SA21305_RS06935 | -
GALabc: D-galactose transport via ABC system | ATP [cytosol] + D-Galactose [extracellular space] + H2O [cytosol] => ADP [cytosol] + D-Galactose [cytosol] + H+ [cytosol] + phosphate [cytosol] | several | 3.6.3.17 | - | -
GAMpts: D-glucosamine transport via PEP:Pyr PTS | D-Glucosamine [extracellular space] + Phosphoenolpyruvate [cytosol] => D-Glucosamine 6-phosphate [cytosol] + Pyruvate [cytosol] | several | - | SA21305_RS09720 and unknown gene | -
GBBTNabc: gbbtn[c] ABC transport | ATP [cytosol] + gamma-butyrobetaine [extracellular space] + H2O [cytosol] => ADP [cytosol] + gamma-butyrobetaine [cytosol] + H+ [cytosol] + phosphate [cytosol] | several | - | unknown gene and SA21305_RS08515 and unknown gene | -
GCALDt: Glycoaldehydye reversible transport | glycolaldehyde [extracellular space] <=> glycolaldehyde [cytosol] | several | - | - | -
GLCNt2r: D-gluconate transport via proton symport, reversible | D-gluconate [extracellular space] + H+ [extracellular space] <=> D-gluconate [cytosol] + H+ [cytosol] | several | - | SA21305_RS04580 | -
GLCabc: D-glucose transport via ABC system | ATP [cytosol] + D-glucose [extracellular space] + H2O [cytosol] => ADP [cytosol] + D-glucose [cytosol] + H+ [cytosol] + phosphate [cytosol] | several | 3.6.3.17 | SA21305_RS07130 | -
GLCpts: D-glucose transport via PEP:Pyr PTS | D-glucose [extracellular space] + Phosphoenolpyruvate [cytosol] => D-Glucose 6-phosphate [cytosol] + Pyruvate [cytosol] | several | - | ((SA21305_RS07245 or SA21305_RS04755 or SA21305_RS17110) and (SA21305_RS07245 or SA21305_RS04755) and (SA21305_RS07245 or SA21305_RS04755)) or ((SA21305_RS04755 or SA21305_RS07245) and unknown gene and SA21305_RS09720 and (SA21305_RS07245 or SA21305_RS04755) and (SA21305_RS04755 or SA21305_RS07245 or SA21305_RS17110)) or (SA21305_RS06965 and SA21305_RS06965) | -
GLUabc: L-glutamate transport via ABC system | ATP [cytosol] + L-glutamate [extracellular space] + H2O [cytosol] => ADP [cytosol] + L-glutamate [cytosol] + H+ [cytosol] + phosphate [cytosol] | several | 3.6.3.21 | SA21305_RS14385 | -
GLUt2r: L-glutamate transport via proton symport, reversible | L-glutamate [extracellular space] + H+ [extracellular space] <=> L-glutamate [cytosol] + H+ [cytosol] | several | - | SA21305_RS11725 | -
GLYASNabc: Glycyl-L-asparagine transport via ABC system | ATP [cytosol] + Glycyl-L-asparagine [extracellular space] + H2O [cytosol] => ADP [cytosol] + Glycyl-L-asparagine [cytosol] + H+ [cytosol] + phosphate [cytosol] | several | - | (SA21305_RS03905 or SA21305_RS03925) or SA21305_RS03935 or (SA21305_RS03930 or SA21305_RS17810 or SA21305_RS17815) or SA21305_RS04450 or (SA21305_RS07000 or SA21305_RS03920) | -
GLYASPabc: Glycyl-L-aspartate transport via ABC system | ATP [cytosol] + Glycyl-L-aspartate [extracellular space] + H2O [cytosol] => ADP [cytosol] + Glycyl-L-aspartate [cytosol] + H+ [cytosol] + phosphate [cytosol] | several | - | (SA21305_RS03925 or SA21305_RS03905) or SA21305_RS03935 or (SA21305_RS17815 or SA21305_RS03930 or SA21305_RS17810) or SA21305_RS04450 or (SA21305_RS07000 or SA21305_RS03920) | -
GLYBabc: Glycine betaine transport via ABC system | ATP [cytosol] + glycine betaine [extracellular space] + H2O [cytosol] => ADP [cytosol] + glycine betaine [cytosol] + H+ [cytosol] + phosphate [cytosol] | several | - | (unknown gene and SA21305_RS08515 and unknown gene) or SA21305_RS08515 | -
GLYBt2r: Glycine betaine transport via proton symport, reversible | glycine betaine [extracellular space] + H+ [extracellular space] <=> glycine betaine [cytosol] + H+ [cytosol] | several | - | SA21305_RS16715 or SA21305_RS07520 | -
GLYC3Pti: glycerol-3-phosphate transport in via proton symport irreversible | Glycerol 3-phosphate [extracellular space] + H+ [extracellular space] => Glycerol 3-phosphate [cytosol] + H+ [cytosol] | several | - | SA21305_RS06460 | -
GLYCYSabc: Gly-Cys ABC transporter | ATP [cytosol] + Gly-Cys [extracellular space] + H2O [cytosol] => ADP [cytosol] + Gly-Cys [cytosol] + H+ [cytosol] + phosphate [cytosol] | several | - | (SA21305_RS03925 or SA21305_RS03905) or SA21305_RS03935 or (SA21305_RS17815 or SA21305_RS17810 or SA21305_RS03930) or SA21305_RS04450 or (SA21305_RS07000 or SA21305_RS03920) | -
GLYCt: Glycerol Transport via Channel | Glycerol [cytosol] <=> Glycerol [extracellular space] | several | - | SA21305_RS16430 | -
GLYGLNabc: Glycyl-L-glutamine transport via ABC system | ATP [cytosol] + Glycyl-L-glutamine [extracellular space] + H2O [cytosol] => ADP [cytosol] + Glycyl-L-glutamine [cytosol] + H+ [cytosol] + phosphate [cytosol] | several | - | (SA21305_RS03905 or SA21305_RS03925) or SA21305_RS03935 or (SA21305_RS17815 or SA21305_RS17810 or SA21305_RS03930) or SA21305_RS04450 or (SA21305_RS07000 or SA21305_RS03920) | -
GLYGLUabc: Glycyl-L-glutamate transport via ABC system | ATP [cytosol] + Glycyl-L-glutamate [extracellular space] + H2O [cytosol] => ADP [cytosol] + Glycyl-L-glutamate [cytosol] + H+ [cytosol] + phosphate [cytosol] | several | - | (SA21305_RS03925 or SA21305_RS03905) or SA21305_RS03935 or (SA21305_RS03930 or SA21305_RS17810 or SA21305_RS17815) or SA21305_RS04450 or (SA21305_RS07000 or SA21305_RS03920) | -
GLYLEUPEPT1tc: Transport of Glycylleucine by the Apical Pept1 Amino Acid Transporters | Glycylleucine [extracellular space] + H+ [extracellular space] => Glycylleucine [cytosol] + H+ [cytosol] | several | - | (SA21305_RS03905 or SA21305_RS03925) or SA21305_RS03935 or (SA21305_RS17810 or SA21305_RS03930 or SA21305_RS17815) or SA21305_RS04450 or (SA21305_RS03920 or SA21305_RS07000) | -
GLYMETabc: Glycyl-L-methionine transport via ABC system | ATP [cytosol] + Glycyl-L-methionine [extracellular space] + H2O [cytosol] => ADP [cytosol] + Glycyl-L-methionine [cytosol] + H+ [cytosol] + phosphate [cytosol] | several | - | (SA21305_RS03905 or SA21305_RS03925) or SA21305_RS03935 or (SA21305_RS03930 or SA21305_RS17810 or SA21305_RS17815) or SA21305_RS04450 or (SA21305_RS07000 or SA21305_RS03920) | -
GLYPHEabc: Glycyl-L-phenylalanine transport via ABC system | ATP [cytosol] + Glycylphenylalanine [extracellular space] + H2O [cytosol] => ADP [cytosol] + Glycylphenylalanine [cytosol] + H+ [cytosol] + phosphate [cytosol] | several | - | (SA21305_RS03905 or SA21305_RS03925) or SA21305_RS03935 or (SA21305_RS17815 or SA21305_RS17810 or SA21305_RS03930) or SA21305_RS04450 or (SA21305_RS07000 or SA21305_RS03920) | -
GLYPROabc: Glycyl-L-proline transport via ABC system | ATP [cytosol] + Glycylproline [extracellular space] + H2O [cytosol] => ADP [cytosol] + Glycylproline [cytosol] + H+ [cytosol] + phosphate [cytosol] | several | - | (SA21305_RS03925 or SA21305_RS03905) or SA21305_RS03935 or (SA21305_RS17815 or SA21305_RS17810 or SA21305_RS03930) or SA21305_RS04450 or (SA21305_RS03920 or SA21305_RS07000) | -